One subsystem of 16bestgem Phytophthora infestans, a genome-scale metabolic model of Phytophthora infestans: 3 reactions and 8 genes.

1. 2-Oxoglutaramate amidohydrolase
   2-oxoglutaramate + H2O => ammonium + 2-oxoglutarate  (cytosol)
   Genes: (PITG_08626T0) or (PITG_05539T0) or (PITG_13371T0)

2. 4-Aminobutanoate:2-oxoglutarate aminotransferase
   4-aminobutanoate + 2-oxoglutarate <=> L-glutamate + succinate semialdehyde  (cytosol)
   Genes: (PITG_00623T0) or (PITG_05225T0)

3. Succinate-semialdehyde:NADP+ oxidoreductase
   succinate semialdehyde + NADP+ + H2O => succinate + NADPH + 2 H+  (cytosol)
   Genes: (PITG_01549T0) or (PITG_04857T0) or (PITG_01909T0)

Subsystem: nicotine degradation I (pyridine pathway)